KBase model GCF_000190735.1: Valine, leucine and isoleucine biosynthesis
Organism: Pseudopedobacter saltans DSM 12145
9 reactions and 7 genes.
The model file names no subsystems; reactions are grouped by the subsystem or pathway that their identifiers have in BiGG, VMH, KEGG or MetaCyc, so a group may be only a fragment of its pathway.

- H2O + Acetyl-CoA + 3-Methyl-2-oxobutanoate -> CoA + H+ + 2-Isopropylmalate in the cytosol. acetyl-CoA:3-methyl-2-oxobutanoate C-acetyltransferase (thioester-hydrolysing, carboxymethyl-forming) (EC 2.3.3.13, 4.1.3.12), encoded by PEDSA_RS11835. KEGG R01213.
- 2-Isopropylmalate <-> H2O + 2-Isopropylmaleate in the cytosol. 2-Isopropylmalate hydro-lyase (EC 4.2.1.33), encoded by PEDSA_RS11845 or PEDSA_RS11840 or (PEDSA_RS11840 and PEDSA_RS11845). KEGG R03968.
- 3-Isopropylmalate <-> H2O + 2-Isopropylmaleate in the cytosol. 3-Isopropylmalate hydro-lyase (EC 4.2.1.33), encoded by PEDSA_RS11845 or PEDSA_RS11840 or (PEDSA_RS11840 and PEDSA_RS11845). KEGG R04001.
- 2-Aceto-2-hydroxybutanoate <-> (R)-3-Hydroxy-3-methyl-2-oxopentanoate in the cytosol. (S)-2-Aceto-2-hydroxybutanoate:NADP+ oxidoreductase (isomerizing) (EC 1.1.1.86, 5.4.99.3), encoded by PEDSA_RS11825. KEGG R05069.
- NADP + 2,3-Dihydroxy-3-methylvalerate <-> NADPH + H+ + (R)-3-Hydroxy-3-methyl-2-oxopentanoate in the cytosol. (R)-2,3-Dihydroxy-3-methylpentanoate:NADP+ oxidoreductase (isomerizing) (EC 1.1.1.86), encoded by PEDSA_RS11825. KEGG R05068.
- NAD + 3-Isopropylmalate <-> NADH + H+ + 2-isopropyl-3-oxosuccinate in the cytosol. 3-Isopropylmalate:NAD+ oxidoreductase (EC 1.1.1.85), encoded by PEDSA_RS11855. KEGG R04426.
- H2O + NAD + L-Isoleucine <-> NADH + NH3 + H+ + 3MOP in the cytosol. L-Isoleucine:NAD+ oxidoreductase(deaminating) (EC 1.4.1.9), encoded by PEDSA_RS10415. KEGG R02196.
- 2,3-Dihydroxy-3-methylvalerate -> H2O + 3MOP in the cytosol. (R)-2,3-Dihydroxy-3-methylpentanoate hydro-lyase (EC 4.2.1.9), encoded by PEDSA_RS11805. KEGG R05070.
- NADP + 2,3-Dihydroxy-isovalerate <-> NADPH + H+ + 2-Oxo-3-hydroxyisovalerate in the cytosol. (R)-2,3-Dihydroxy-3-methylbutanoate:NADP+ oxidoreductase (isomerizing) (EC 1.1.1.86), encoded by PEDSA_RS11825. KEGG R04440.